1852390.3 (emmamglass/ProbioticsAndWomensHealth): Pantothenate and CoA biosynthesis
Organism: Corynebacterium fournieri
11 reactions and 10 genes.
The model file names no subsystems; reactions are grouped by the subsystem or pathway that their identifiers have in BiGG, VMH, KEGG or MetaCyc, so a group may be only a fragment of its pathway.
The model names genes by KEGG entries, such as cmin:NCTC10288_01882. These are probably homologs, not this organism's own genes.

1. Acetolactate Synthase (rxn33164_c), EC 2.2.1.6
   2 Pyruvate + H+ => CO2 + ALCTT  (cytosol)
   Genes: cmin:NCTC10288_01882 or cuv:CUREI_05325 or cuv:CUREI_05320

2. 2,3-Dihydroxy-3-Methylbutanoate:Nadp+ Oxidoreductase (Isomerizing) (rxn33637_c), EC 1.1.1.86
   ALCTT + NADPH + H+ <=> 2,3-Dihydroxy-isovalerate + NADP  (cytosol)
   Genes: cuv:CUREI_05330

3. 2,3-Dihydroxy-3-methylbutanoate hydro-lyase (rxn32553_c), EC 4.2.1.9
   2,3-Dihydroxy-isovalerate => H2O + 3-Methyl-2-oxobutanoate  (cytosol)
   Genes: cuv:CUREI_05310

4. 3-CH3-2-OXOBUTANOATE-OH-CH3-XFER-RXN (rxn30578_c), EC 2.1.2.11
   H2O + 3-Methyl-2-oxobutanoate + 5-10-Methylenetetrahydrofolate <=> 2-Dehydropantoate + Tetrahydrofolate  (cytosol)
   Genes: cii:CIMIT_10590

5. ATP:pantothenate 4'-phosphotransferase (rxn02128_c), EC 2.7.1.33, 2.7.1.34
   Pantetheine + ATP <=> Phosphopantetheine + ADP + H+  (cytosol)
   Genes: cuv:CUREI_04200

6. Pantetheine-Phosphate Adenylyltransferase (rxn32643_c), EC 2.7.7.3
   Phosphopantetheine + ATP => Dephospho-CoA + PPi  (cytosol)
   Genes: cuv:CUREI_05535

7. Dephospho-Coa Kinase (rxn33067_c), EC 2.7.1.24
   ATP + Dephospho-CoA => ADP + CoA + H+  (cytosol)
   Genes: cuv:CUREI_05645

8. ATP:pantothenate 4'-phosphotransferase (rxn12510_c), EC 2.7.1.33
   ATP + PAN <=> 4-phosphopantothenate + ADP + H+  (cytosol)
   Genes: cuv:CUREI_04200

9. (R)-4'-Phosphopantothenate:L-Cysteine Ligase (rxn09177_c), EC 6.3.2.5
   4-phosphopantothenate + CTP + L-Cysteine => PPi + CMP + 2 H+ + (R)-4'-Phosphopantothenoyl-L-cysteine  (cytosol)
   Genes: cuv:CUREI_06540

10. ATP:pantothenate 4'-phosphotransferase (rxn03047_c), EC 2.7.1.33
   N-Pantothenoylcysteine + ATP <=> (R)-4'-Phosphopantothenoyl-L-cysteine + ADP + H+  (cytosol)
   Genes: cuv:CUREI_04200

11. N-[(R)-4'-Phosphopantothenoyl]-L-cysteine carboxy-lyase (rxn02341_c), EC 4.1.1.36
   (R)-4'-Phosphopantothenoyl-L-cysteine + H+ => CO2 + Phosphopantetheine  (cytosol)
   Genes: cuv:CUREI_06540